Sulfur relay system - Chryseobacterium sp. T16E-39
KEGG pathway chry04122
Organism: Chryseobacterium sp. T16E-39 (Prokaryotes > Bacteria > Bacteroidota > Chryseobacterium)
Projected from a reference pathway through KEGG orthologs, so not all of it need apply to this organism.
Class: Genetic Information Processing > Folding, sorting and degradation

Ubiquitin and ubiquitin-like proteins (Ubls) are signalling messengers that control many cellular functions, such as cell proliferation, apoptosis, and DNA repair. It is suggested that Ub-protein modification evolved from prokaryotic sulfurtransfer systems. Molybdenum cofactor (Moco) and thiamin are sulfur-containing cofactors whose biosynthesis includes a key sulfur transfer step that uses unique sulfur carrier proteins, MoaD and ThiS. Ubiquitin, MoaD, and ThiS are all structurally related proteins whose C-termini are activated through adenylation by homologous E1-like enzymes. s2T biosynthesis may share similar chemistry with Moco and thiamin synthesis. In Saccharomyces cerevisiae, Urm1 and Uba4 function as part of a ubl protein conjugation system, though they have sequence homology to bacterial sulfur-transfer enzymes and the ability to function in sulfur transfer.

## Interactions and regulation (reference wiring, genes placed by orthology)
- CEY12_19985 [iscS] activates CEY12_14965 [TST].
- CEY12_19985 [iscS] activates CEY12_13090 [moeB].

## Genes
- CEY12_19985: cysteine desulfurase [K04487; EC 2.8.1.7]
- CEY12_14965: sulfurtransferase [K01011; EC 2.8.1.1, 2.8.1.2]
- CEY12_14680: tRNA 2-thiouridine(34) synthase MnmA [K00566; EC 2.8.1.13]
- CEY12_13090: thiamine biosynthesis protein ThiF [K21029; EC 2.7.7.80]
- thiS (CEY12_13120): thiamine biosynthesis protein ThiS [K03154]
